BT (cumbof/muODE): 2-oxoisovalerate decarboxylation to isobutanoyl-CoA
Organism: an organism or community that the file does not name
12 reactions and 5 genes.

- Pyruvate + NAD + CoA -> CO2 + NADH + Acetyl-CoA in the cytosol. pyruvate:NAD+ 2-oxidoreductase (CoA-acetylating) (EC 1.8.1.4), encoded by CP092641_1_1064 or CP092641_1_3020 or CP092641_1_3022.
- NAD + Glycine + Tetrahydrofolate -> CO2 + NADH + NH3 + 5-10-Methylenetetrahydrofolate in the cytosol. glycine synthase (EC 1.4.4.2), encoded by CP092641_1_3873.
- NAD + Dihydrolipoamide <-> H+ + NADH + Lipoamide in the cytosol. Dihydrolipoamide:NAD+ oxidoreductase (EC 1.8.1.4), encoded by CP092641_1_1064 or CP092641_1_3020 or CP092641_1_4277.
- H+ + NAD + CoA + 2-Oxoadipate -> CO2 + NADH + Glutaryl-CoA in the cytosol. 2-oxoadipate dehydrogenase complex (EC 1.8.1.4), encoded by CP092641_1_1064 or CP092641_1_3020 or CP092641_1_3022 or CP092641_1_4277.
- Isobutyryl-CoA + Dihydrolipoamide <-> CoA + S-(2-Methylpropionyl)-dihydrolipoamide in the cytosol. 2-methylpropanoyl-CoA:enzyme N6-(dihydrolipoyl)lysine S-(2-methylpropanoyl)transferase (EC 2.3.1.168), encoded by CP092641_1_3022.
- Dihydrolipoamide + 2-Methylbutyryl-CoA <-> CoA + S-(2-Methylbutanoyl)-dihydrolipoamide in the cytosol. branched chain alpha-keto acid dehydrogenase E2 subunit (din3) (EC 2.3.1.168), encoded by CP092641_1_3022.
- Isovaleryl-CoA + Dihydrolipoamide <-> CoA + S-(3-Methylbutanoyl)-dihydrolipoamide in the cytosol. branched chain alpha-keto acid dehydrogenase E2 subunit (din3) (EC 2.3.1.168), encoded by CP092641_1_3022.
- Dihydrolipoamide + 2-Methylbutyryl-CoA <-> CoA + S-(2-Methylbutanoyl)-dihydrolipoamide-E in the cytosol. (S)-2-methylbutanoyl-CoA:enzyme N6-(dihydrolipoyl)lysine S-(2-methylbutanoyl)transferase (EC 2.3.1.168), encoded by CP092641_1_3022.
- NAD + Dihydrolipolprotein <-> H+ + NADH + Lipoylprotein in the cytosol. dihydrolipoylprotein:NAD+ oxidoreductase (EC 1.8.1.4), encoded by CP092641_1_1064 or CP092641_1_3020 or CP092641_1_4277.
- Isovaleryl-CoA + Dihydrolipoamide <-> CoA + S-(3-Methylbutanoyl)-dihydrolipoamide-E in the cytosol. 3-methylbutanoyl-CoA:enzyme N6-(dihydrolipoyl)lysine S-(3-methylbutanoyl)transferase (EC 2.3.1.168), encoded by CP092641_1_3022.
- NAD + 2-Oxoglutarate + CoA -> CO2 + NADH + Succinyl-CoA in the cytosol. 2-Oxoglutarate dehydrogenase complex (EC 1.8.1.4), encoded by CP092641_1_1064 or CP092641_1_3020 or CP092641_1_3022 or CP092641_1_4277.
- NAD + Dihydrolipoamide-E <-> H+ + NADH + Enzyme N6-(lipoyl)lysine in the cytosol. enzyme N6-(dihydrolipoyl)lysine:NAD+ oxidoreductase (EC 1.8.1.4), encoded by CP092641_1_1064 or CP092641_1_3020 or CP092641_1_4277.